Methylglyoxal Metabolism in Photobacterium profundum SS9
Subsystem of Photobacterium_profundum_SS9_SEED_model (yw595/SEED), a genome-scale metabolic model of Photobacterium profundum SS9. It holds 3 reactions and 4 genes.

1. (R)-S-Lactoylglutathione methylglyoxal-lyase (isomerizing) (rxn01834), EC 4.4.1.5
   (R)-S-Lactoylglutathione ⇌ GSH + 2-Oxopropanal  (cytosol)
   Genes: (peg.4841) or (peg.961)

2. S-(2-Hydroxyacyl)glutathione hydrolase (rxn01274), EC 3.1.2.6
   H2O + (R)-S-Lactoylglutathione → GSH + H+ + D-Lactate  (cytosol)
   Genes: peg.5162

3. Glycerone-phosphate phospho-lyase (rxn00748), EC 4.2.3.3
   Glycerone-phosphate → Phosphate + H+ + 2-Oxopropanal  (cytosol)
   Genes: peg.3471